Starch and sucrose metabolism in Comamonas testosteroni (strain CNB-2)
Subsystem of Path2Models BMID000000141217, a genome-scale metabolic model of Comamonas testosteroni (strain CNB-2). It holds 4 reactions and 7 genes.
The model assigns no subsystems; reactions are grouped by the KEGG pathway of their KEGG reaction, so a group may be only a fragment of its pathway. Arrows are two-way because the pipeline did not curate directions.

- beta-D-fructofuranose 6-phosphate(2-) <-> alpha-D-glucose 6-phosphate(2-) in the intracellular. alpha-D-Glucose 6-phosphate ketol-isomerase (EC 5.3.1.9), encoded by CtCNB1_0678 or CtCNB1_2756.
- H(+) + diphosphate(3-) + UDP-D-glucose(2-) <-> H(+) + UTP (3-) + alpha-D-glucose 1-phosphate(2-) in the intracellular. UTP:alpha-D-glucose-1-phosphate uridylyltransferase (EC 2.7.7.9), encoded by CtCNB1_2757 or CtCNB1_3544.
- H2O + UDP-D-glucose(2-) + 2 NAD(+) <-> 3 H(+) + 2 NADH(2-) + UDP-alpha-D-glucuronate(3-) in the intracellular. UDP-glucose:NAD+ 6-oxidoreductase (EC 1.1.1.22), encoded by CtCNB1_0107 or CtCNB1_2758.
- UDP-alpha-D-galacturonate <-> UDP-alpha-D-glucuronate(3-) in the intracellular. UDP-glucuronate 4-epimerase (EC 5.1.3.6), encoded by CtCNB1_0108.

Genes: CtCNB1_0678, CtCNB1_2756, CtCNB1_2757, CtCNB1_3544, CtCNB1_0107, CtCNB1_2758, CtCNB1_0108